gapfilled_cpd00010_c0 (C-CoMP-STC/GEM-mit1002), a genome-scale metabolic model of an organism or community that the file does not name: subsystems with one or two reactions
The model file names no subsystems; reactions are grouped by the subsystem or pathway that their identifiers have in BiGG, VMH, KEGG or MetaCyc, so a group may be only a fragment of its pathway.

1. Isochorismate pyruvate-hydrolase, EC 3.3.2.1
   H2O + Isochorismate → Pyruvate + 2,3-Dihydroxy-2,3-dihydrobenzoate  (cytosol)
   Genes: 2469 or 2468
Subsystem: Biosynthesis of siderophore group nonribosomal peptides

1. sn-glycerol 3-phosphate:ubiquinone-8 oxidoreductase, EC 1.1.5.3, 1.1.99.5
   Glycerol-3-phosphate + Ubiquinone-8 → Glycerone-phosphate + Ubiquinol-8  (cytosol)
   Genes: 193
2. anaerobic glycerol-3-phosphate dehydrogenase, EC 1.1.5.3, 1.1.99.5
   Glycerol-3-phosphate + 2-Demethylmenaquinone 8 → Glycerone-phosphate + 2-Demethylmenaquinol 8  (cytosol)
   Genes: 193
Subsystem: glycerol-3-phosphate to cytochrome bo oxidase electron transfer

1. D-arabinose-5-phosphate aldose-ketose-isomerase, EC 5.3.1.13
   D-Arabinose5-phosphate ⇌ D-Ribulose5-phosphate  (cytosol)
   Genes: 812
Subsystem: superpathway of (Kdo)2-lipid A biosynthesis

1. diphosphate phosphohydrolase, EC 3.6.1.1
   H2O + PPi → 2 Phosphate + H+  (cytosol)
   Genes: 163
Subsystem: (aminomethyl)phosphonate degradation

1. ATP:acetate phosphotransferase, EC 2.7.2.1, 2.7.2.15
   ATP + Acetate ⇌ ADP + Acetylphosphate  (cytosol)
   Genes: 1420
2. acetyl-CoA:phosphate acetyltransferase, EC 2.3.1.8
   Phosphate + Acetyl-CoA ⇌ CoA + Acetylphosphate  (cytosol)
   Genes: 1421
Subsystem: Taurine and hypotaurine metabolism

1. 2-deoxy-D-gluconate 3-dehydrogenase, EC 1.1.1.125
   NAD + 2-Deoxy-D-gluconate ⇌ NADH + H+ + 3-Dehydro-2-deoxy-D-gluconate  (cytosol)
   Genes: 3196 or 2340
Subsystem: 2-deoxy-D-glucose 6-phosphate degradation

1. lauroyl-CoA hydrolase, EC 3.1.2.2
   H2O + Lauroyl-CoA → CoA + H+ + ddca  (cytosol)
   Genes: 1938
Subsystem: sporopollenin precursors biosynthesis

1. (5-Glutamyl)-peptide:amino-acid 5-glutamyltransferase, EC 2.3.2.2
   L-Glutamate + L-3-Cyanoalanine ⇌ H2O + gamma-Glutamyl-beta-cyanoalanine  (cytosol)
   Genes: 521 or 1529 or 2173 or 402
Subsystem: Cyanoamino acid metabolism

1. L-Aspartate-4-semialdehyde hydro-lyase (adding pyruvate and cyclizing), EC 4.2.1.52
   Pyruvate + L-Aspartate4-semialdehyde → 2 H2O + H+ + Dihydrodipicolinate  (cytosol)
   Genes: 2122
Subsystem: L-lysine biosynthesis I

1. glycerol transport in/out via diffusion reversible
   Glycerol [cytosol] ⇌ Glycerol [extracellular]
   Genes: 3158
Subsystem: glycerol degradation I

1. acyl-CoA:sn-glycerol-3-phosphate 1-O-acyltransferase, EC 2.3.1.15
   Glycerol-3-phosphate + strcoa → CoA + 1-octadecanoyl-sn-glycerol 3-phosphate  (cytosol)
   Genes: 3918
Subsystem: superpathway of phospholipid biosynthesis I (bacteria)

1. Acylamide aminohydrolase, EC 3.5.1.4
   H2O + Benzamide → NH3 + Benzoate  (cytosol)
   Genes: 3639
2. 4-Nitrophenyl phosphate phosphohydrolase, EC 3.1.3.1, 3.1.3.2, 3.1.3.41
   H2O + 4-Nitrophenyl phosphate → Phosphate + PNP  (cytosol)
   Genes: 2338 or 2948 or 2731
Subsystem: Aminobenzoate degradation

1. D-glucose transport in via proton symport
   D-Glucose [extracellular] + H+ [extracellular] ⇌ D-Glucose [cytosol] + H+ [cytosol]
   Genes: 3049
Subsystem: 1,3-propanediol biosynthesis (engineered)

1. propanoyl-CoA:NADP+ 2-oxidoreductase, EC 1.3.1.-, 1.3.1.84
   NADPH + Acrylyl-CoA ⇌ NADP + Propionyl-CoA  (cytosol)
   Genes: 2424
2. Succinate:(acceptor) oxidoreductase, EC 1.3.99.1
   Fumarate + FADH2 → FAD + Succinate + H+  (cytosol)
   Genes: 1866 or 1865
Subsystem: Carbon fixation pathways in prokaryotes

1. Superoxide:superoxide oxidoreductase, EC 1.15.1.1
   O2 + H2O2 → 2 H+ + 2 O2-  (cytosol)
   Genes: 2966 or 1199
Subsystem: superoxide radicals degradation

1. Geranoyl-CoA:carbon-dioxide ligase (ADP-forming), EC 6.4.1.5
   ATP + H2CO3 + Geranoyl-CoA → ADP + Phosphate + H+ + Isohexenyl-glutaconyl-CoA  (cytosol)
   Genes: 753
2. 3-hydroxy-3-(4-methylpent-3-en-1-yl)glutaryl-CoA acetate-lyase (7-methyl-3-oxooct-6-enoyl-CoA-forming), EC 4.1.3.26, 4.1.3.4
   3-Hydroxy-3-(4-methylpent-3-en-1-yl)glutaryl-CoA ⇌ Acetate + 7-Methyl-3-oxo-6-octenoyl-CoA  (cytosol)
   Genes: 1601
Subsystem: Geraniol degradation

1. L-Proline:tRNA(Pro) ligase (AMP-forming), EC 6.1.1.15
   ATP + L-Proline + tRNA(Pro) → PPi + AMP + 2 H+ + L-Prolyl-tRNA(Pro)  (cytosol)
   Genes: 2674
Subsystem: Aminoacyl-tRNA biosynthesis

1. Farnesyl diphosphate:Isopentenyl diphosphate farnesyl cistransferase, EC 2.5.1.-
   Isopentenyldiphosphate + Farnesyldiphosphate → PPi + H+ + trans,trans,cis-Geranylgeranyl diphosphate  (cytosol)
   Genes: 982
Subsystem: rubber biosynthesis

1. Phosphoenolpyruvate:glycerone phosphotransferase, EC 2.7.1.121
   Phosphoenolpyruvate + Glycerone ⇌ Pyruvate + Glycerone-phosphate  (cytosol)
   Genes: 803
Subsystem: glycerol degradation V

1. UDP-N-acetylmuramate:L-alanine ligase (ADP-forming), EC 6.3.2.8
   ATP + L-Alanine + UDP-MurNAc → ADP + Phosphate + H+ + UDP-N-acetylmuramoyl-L-alanine  (cytosol)
   Genes: 2921
2. UDP-N-acetylmuramoyl-L-alanine:D-glutamate ligase(ADP-forming), EC 6.3.2.9
   ATP + D-Glutamate + UDP-N-acetylmuramoyl-L-alanine → ADP + Phosphate + H+ + UDP-N-acetylmuramoyl-L-alanyl-D-glutamate  (cytosol)
   Genes: 2924
Subsystem: D-Glutamine and D-glutamate metabolism

1. S-(hydroxymethyl)glutathione:NADP+ oxidoreductase, EC 1.1.1.284
   NADP + S-(Hydroxymethyl)glutathione ⇌ NADPH + H+ + S-Formylglutathione  (cytosol)
   Genes: 2985
Subsystem: formaldehyde oxidation II (glutathione-dependent)

1. rxn11040, EC 1.1.1.343, 1.1.1.44
   NAD + 6-Phospho-D-gluconate → NADH + CO2 + D-Ribulose5-phosphate  (cytosol)
   Genes: 2314
Subsystem: heterolactic fermentation

1. F(1)-ATPase, EC 3.6.3.14, 7.1.2.2
   ADP [cytosol] + Phosphate [cytosol] + 4 H+ [extracellular] ⇌ H2O [cytosol] + ATP [cytosol] + 3 H+ [cytosol]
   Genes: 3996 or 3997 or 3998 or (3995 and 3992 and 3999 and 3993 and 3991 and 3994)
Subsystem: ATP biosynthesis

1. S-adenosyl-L-methionine:uroporphyrinogen-III C-methyltransferase, EC 2.1.1.107
   S-Adenosyl-L-methionine + UroporphyrinogenIII ⇌ S-Adenosyl-homocysteine + H+ + Precorrin 1  (cytosol)
   Genes: 645 or 682
2. S-adenosyl-L-methionine:precorrin-1 C-methyltransferase, EC 2.1.1.107
   S-Adenosyl-L-methionine + Precorrin 1 ⇌ S-Adenosyl-homocysteine + Precorrin 2  (cytosol)
   Genes: 645 or 682
Subsystem: adenosylcobalamin biosynthesis II (aerobic)

1. D-lactate dehydrogenase, EC 1.1.-.-, 1.1.2.4, 1.1.5.-
   D-Lactate + Ubiquinone-8 → Pyruvate + Ubiquinol-8  (cytosol)
   Genes: 3222 or 1895 or 2582
Subsystem: superpathway of methylglyoxal degradation

1. dihydronicotinamide adenine dinucleotide-coenzyme Q reductase, EC 1.6.5.2, 1.6.5.3, 1.6.5.9
   NADH + H+ + Ubiquinone-8 → NAD + Ubiquinol-8  (cytosol)
   Genes: 1625 or 3770 or 2250 or 3764
2. fumarate reductase complex (i.e. FRD, involved in anaerobic respiration, repressed in aerobic respiration), EC 1.3.5.1, 1.3.99.1
   Succinate + Ubiquinone-8 ⇌ Fumarate + Ubiquinol-8  (cytosol)
   Genes: (1866 and 1865) or 1868 or 1867
Subsystem: aerobic respiration I (cytochrome c)

1. Stearoyl-CoA hydrolase, EC 3.1.2.2
   H2O + strcoa → CoA + H+ + ocdca  (cytosol)
   Genes: 1938
Subsystem: Biosynthesis of unsaturated fatty acids

1. geranylgeranyl-diphosphate:isopentenyl-diphosphate transtransferase, EC 2.5.1.81
   Isopentenyldiphosphate + Geranylgeranyl diphosphate → PPi + H+ + pendp  (cytosol)
   Genes: 559
Subsystem: ophiobolin F biosynthesis

1. UDP-N-acetyl-D-glucosamine:undecaprenyl-phosphate N-acetyl-D-glucosamine phosphotransferase, EC 2.7.8.33
   UDP-N-acetylglucosamine + Undecaprenylphosphate ⇌ UMP + Undecaprenyl diphospho N-acetyl-glucosamine  (cytosol)
   Genes: 953
Subsystem: enterobacterial common antigen biosynthesis

1. Hg:NADP+ oxidoreductase, EC 1.16.1.1
   NADP + Hg ⇌ NADPH + H+ + Hg2+  (cytosol)
   Genes: 1976
Subsystem: phenylmercury acetate degradation

1. acyl-coenzyme A ligase, EC 6.2.1.3
   ATP + CoA + ocdca → PPi + AMP + H+ + strcoa  (cytosol)
   Genes: 2502 or 3251 or 2279 or 2454 or 744 or 2455 or 781
2. acyl-coenzyme A ligase, EC 6.2.1.3
   ATP + CoA + Myristic acid → PPi + AMP + H+ + Myristoyl-CoA  (cytosol)
   Genes: 2502 or 3251 or 2279 or 2454 or 744 or 2455 or 781
Subsystem: long-chain fatty acid activation

1. isobutyryl-CoA dehydrogenase, EC 1.3.8.-
   FADH2 + Methacrylyl-CoA → FAD + H+ + Isobutyryl-CoA  (cytosol)
   Genes: 1899
Subsystem: L-valine degradation I

1. AMID5, EC 3.5.1.4
   H2O + Acrylamide → NH3 + Acrylate  (cytosol)
   Genes: 3639
Subsystem: Styrene degradation

1. (S)-dihydroorotate:quinone oxidoreductase, EC 1.3.3.1, 1.3.5.2
   S-Dihydroorotate + Ubiquinone-8 → Orotate + Ubiquinol-8  (cytosol)
   Genes: 1954
Subsystem: superpathway of histidine, purine, and pyrimidine biosynthesis

1. acyl-[acyl-carrier-protein] synthetase  (n-C10:0), EC 6.2.1.20
   ATP + Decanoate + ACP → PPi + AMP + H+ + Decanoyl-ACP  (cytosol)
   Genes: 1665
Subsystem: 9-decynoate biosynthesis

1. ATP:Sedoheptulose 7-phosphate 1-phosphotransferase, EC 2.7.1.11
   ATP + Sedoheptulose7-phosphate → ADP + H+ + Sedoheptulose 1,7-bisphosphate  (cytosol)
   Genes: 1912
Subsystem: sedoheptulose bisphosphate bypass

1. D-glucose-6-phosphate:NADP+ 1-oxidoreductase, EC 1.1.1.363, 1.1.1.49
   NADP + D-glucose-6-phosphate ⇌ NADPH + H+ + 6-phospho-D-glucono-1-5-lactone  (cytosol)
   Genes: 2324
Subsystem: pentose phosphate pathway (oxidative branch) I

1. Propanoate:CoA ligase (AMP-forming), EC 6.2.1.1, 6.2.1.17
   ATP + CoA + Propionate → PPi + AMP + H+ + Propionyl-CoA  (cytosol)
   Genes: 1410
Subsystem: beta-alanine biosynthesis II

1. RXN0-5306, EC 5.1.3.-, 5.1.3.32
   alpha-L-Rhamnose ⇌ beta-L-Rhamnose  (cytosol)
   Genes: 3202
Subsystem: superpathway of fucose and rhamnose degradation

1. thiamin phosphate synthase, EC 2.5.1.3
   2 H+ + 4-Amino-2-methyl-5-diphosphomethylpyrimidine + (2R,5Z)-4-methyl-5-[2-(phosphonatooxy)ethylidene]-2,5-dihydro-1,3-thiazole-2-carboxylate → CO2 + PPi + Thiamine phosphate  (cytosol)
   Genes: 91
Subsystem: thiamine diphosphate biosynthesis I (E. coli)

1. ATP:[ThiS] adenylyltransferase, EC 2.7.7.73, 2.7.7.M15
   PPi + Adenylated-ThiS-Proteins → ATP + C-terminal Gly-Gly residue  (cytosol)
   Genes: 90
2. thiazole synthase, EC 2.8.1.10
   2 H2O + H+ + (2R,5Z)-4-methyl-5-[2-(phosphonatooxy)ethylidene]-2,5-dihydro-1,3-thiazole-2-carboxylate + C-terminal Gly-Gly residue → 1-deoxy-D-xylulose5-phosphate + Iminoglycine + C-terminal Gly-NH-CH(2)-C(O)SH residue  (cytosol)
   Genes: 88
Subsystem: thiazole biosynthesis II (aerobic bacteria)

1. rxn41683_c0
   H+ + Molybdopterin + Mo-molybdopterin ⇌ H2O + bis(molybdenum cofactor)  (cytosol)
   Genes: 1642
2. rxn44539_c0, EC 2.7.7.77
   2 GTP + bis(molybdenum cofactor) ⇌ 2 PPi + bis(guanylyl molybdopterin) cofactor  (cytosol)
   Genes: 1642
Subsystem: bis(guanylyl molybdenum cofactor) biosynthesis

1. molybdenum cofactor cytidylyltransferase, EC 2.7.7.76
   CTP + Mo-molybdopterin ⇌ PPi + MCD  (cytosol)
   Genes: 2149
Subsystem: cytidylyl molybdenum cofactor biosynthesis

1. rxn46694_c0, EC 2.5.1.129
   FMNH2 + DMAP ⇌ Phosphate + 3,3,4,5-tetramethyl-7-[(2S,3S,4R)-2,3,4-trihydroxy-5-(phosphonatooxy)pentyl]-2,3-dihydro-1H,7H-naphtho[1,8-fg]pteridine-9,11(8H,10H)-dione  (cytosol)
   Genes: 160
Subsystem: prenylated FMNH2 biosynthesis

1. L-lysine:8-amino-7-oxononanoate aminotransferase, EC 2.6.1.105
   L-Lysine + 8-Amino-7-oxononanoate ⇌ 7-8-Diaminononanoate + Allysine  (cytosol)
   Genes: 1334
Subsystem: biotin biosynthesis II

1. rxn42709_c0, EC 4.1.99.19
   NADPH + S-Adenosyl-L-methionine + L-Tyrosine ⇌ NADP + L-Methionine + p-Cresol + 5'-Deoxyadenosine + Iminoglycine  (cytosol)
   Genes: 87
Subsystem: thiazole biosynthesis I (facultative anaerobic bacteria)

1. MobA, EC 2.7.7.77
   GTP + Mo-molybdopterin ⇌ PPi + MGD  (cytosol)
   Genes: 1642
Subsystem: guanylyl molybdenum cofactor biosynthesis

1. pyruvate:NAD+ 2-oxidoreductase (CoA-acetylating), EC 1.2.1.-, 1.2.1.M10, 1.2.4.1
   NAD + CoA + Pyruvate → NADH + CO2 + Acetyl-CoA  (cytosol)
   Genes: 2898 or 2899 or 2900
Subsystem: pyruvate fermentation to acetate and lactate I

1. rxn43581_c0, EC 1.17.7.3
   H2O + 1-Hydroxy-2-methyl-2-butenyl 4-diphosphate + Oxidized-flavodoxins ⇌ 2 H+ + 2-C-methyl-D-erythritol2-4-cyclodiphosphate + Reduced-flavodoxins  (cytosol)
   Genes: 2690
Subsystem: methylerythritol phosphate pathway I

1. octanoyl:GcvH transferase, EC 2.3.1.181
   Octanoyl-ACP + Gcv-H ⇌ H+ + ACP + N(6)-octanoyl-L-lysine residue  (cytosol)
   Genes: 1769
Subsystem: lipoate biosynthesis and incorporation III (Bacillus)

1. maltodextrin phosphorylase, EC 2.4.1.1
   Phosphate + Maltotetraose → Glucose-1-phosphate + Amylotriose  (cytosol)
   Genes: 1473
Subsystem: glycogen degradation I

1. RXN-8243
   H2O2 + 2-Oxo-6-aminocaproate → H2O + CO2 + 5-Aminopentanoate  (cytosol)
Subsystem: L-lysine degradation VII

1. L-Lysine:NAD+ 6-oxidoreductase (deaminating), EC 1.4.1.18
   H2O + NAD + L-Lysine ⇌ NADH + NH3 + H+ + Allysine  (cytosol)
Subsystem: Tropane, piperidine and pyridine alkaloid biosynthesis

1. N-formimidoyl-L-glutamate iminohydrolase, EC 3.5.3.13
   H2O + N-Formimino-L-glutamate ⇌ NH3 + N-formyl-L-glutamate  (cytosol)
2. beta-citryl-L-glutamate hydrolase, EC 3.5.1.68
   H2O + N-formyl-L-glutamate ⇌ L-Glutamate + Formate  (cytosol)
Subsystem: L-histidine degradation II

1. Benzaldehyde:NAD+ oxidoreductase, EC 1.2.1.28, 1.2.1.29
   H2O + NAD + Benzaldehyde ⇌ NADH + 2 H+ + Benzoate  (cytosol)
Subsystem: Toluene degradation

1. thymidine-orthophosphate deoxyribosyltransferase, EC 2.4.2.4
   Phosphate + Thymidine ⇌ Thymine + deoxyribose 1-phosphate  (cytosol)
Subsystem: pyrimidine deoxyribonucleosides degradation

1. 5-oxo-2,5-dihydrofuran-2-acetate delta3-delat2-isomerase, EC 5.3.3.4
   Muconolactone ⇌ 3-oxoadipate-enol-lactone  (cytosol)
2. 2,5-Dihydro-5-oxofuran-2-acetate lyase (decyclizing), EC 5.5.1.1
   Muconolactone ⇌ H+ + cis,cis-Muconate  (cytosol)
Subsystem: catechol degradation to beta-ketoadipate

1. gamma glutamyl putrescine oxidase
   H2O + O2 + gamma-glutamyl-putrescine ⇌ NH3 + H2O2 + gamma-glutamyl-gamma-butyraldehyde  (cytosol)
Subsystem: superpathway of L-arginine, putrescine, and 4-aminobutanoate degradation

1. 2-Dehydro-3-deoxy-D-gluconate:NADP+ 6-oxidoreductase, EC 1.1.1.126
   NADP + 2-keto-3-deoxygluconate ⇌ NADPH + H+ + (4S,5S)-4,5-Dihydroxy-2,6-dioxohexanoate  (cytosol)
Subsystem: alginate degradation

1. Propanoyl-CoA: succinate CoA-transferase, EC 2.8.3.-
   Succinate + Propionyl-CoA ⇌ Succinyl-CoA + Propionate  (cytosol)
Subsystem: pyruvate fermentation to propanoate I

1. xylono-1,4-lactonase, EC 3.1.1.68
   H2O + D-Xylono-1,4-lactone ⇌ H+ + (2R,3S,4R)-2,3,4,5-tetrahydroxypentanoate  (cytosol)
Subsystem: superpathway of pentose and pentitol degradation